One subsystem of PlantCoreMetabolism v2.0.0 (sshameer/Sorghum), a genome-scale metabolic model of an organism or community that the file does not name: 6 reactions.

1. BRANCHED-CHAINAMINOTRANSFERLEU-RXN:Branched-chain amino acid aminotransferase, EC 2.6.1.42
   2-KETOGLUTARATE + L-Leucine ⇌ L-Glutamate + 2K-4CH3-PENTANOATE  (mitochondrion)

2. 2KETO-4METHYL-PENTANOATE-DEHYDROG-RXN:NIL
   CO-A + NAD + 2K-4CH3-PENTANOATE → CARBON-DIOXIDE + NADH + ISOVALERYL-COA  (mitochondrion)

3. BRANCHED-CHAINAMINOTRANSFERLEU-RXN:Branched-chain amino acid aminotransferase, EC 2.6.1.42
   L-Leucine + 2-KETOGLUTARATE ⇌ 2K-4CH3-PENTANOATE + L-Glutamate  (plastid)

4. METHYLCROTONYL-COA-CARBOXYLASE-RXN:Methylcrotonyl-CoA carboxylase, EC 6.4.1.4
   0.1 aATP + 3-METHYL-CROTONYL-COA + H2CO3 + 0.9 ATP → 0.9 H+ + TRANS-3-METHYL-GLUTACONYL-COA + 0.2 aADP + 0.8 ADP + Pi  (mitochondrion)

5. METHYLGLUTACONYL-COA-HYDRATASE-RXN:Methylglutaconyl-CoA hydratase, EC 4.2.1.18
   H2O + TRANS-3-METHYL-GLUTACONYL-COA → 3-HYDROXY-3-METHYL-GLUTARYL-COA  (mitochondrion)

6. HYDROXYMETHYLGLUTARYL-COA-LYASE-RXN:Hydroxymethylglutaryl-CoA lyase, EC 4.1.3.4
   3-HYDROXY-3-METHYL-GLUTARYL-COA → 3-KETOBUTYRATE + ACETYL-COA  (mitochondrion)

Subsystem: leucinedegradationI